One subsystem of AGORA2 Cutibacterium acnes HL096PA1, a genome-scale metabolic model of Cutibacterium acnes HL096PA1, version 2.01: 9 reactions and 14 genes.

1. inositol 2 dehydrogenase, EC 1.1.1.18
   myo-inositol + NAD+ => 2-Inosose + H+ + NADH  (cytosol)
   Genes: (PAGK_RS02470 or WP_002520059.1 or PAGK_RS02485 or PAGK_RS02510) or WP_002516663.1

2. 2-Inosose dehydratase, EC 4.2.1.44
   2-Inosose => D-2,3-Diketo 4-deoxy-epi-inositol + H2O  (cytosol)
   Genes: PAGK_RS02505 or WP_002548229.1

3. D-2,3-Diketo 4-deoxy-epi-inositol dehydratase, EC 3.7.1
   D-2,3-Diketo 4-deoxy-epi-inositol + H2O => 2-deoxy-5-keto-D-gluconic acid + H+  (cytosol)
   Genes: PAGK_RS02450

4. 5-deoxy-glucuronate isomerase (EC 5.3.1.-), EC 5.3.1.30
   5-Deoxy glucuronic acid <=> 2-deoxy-5-keto-D-gluconic acid  (cytosol)
   Genes: PAGK_RS02445 or WP_002516676.1

5. 2-Deoxy-5-Keto-D-gluconate kinase, EC 2.7.1.92
   ATP + 2-deoxy-5-keto-D-gluconic acid => ADP + 6-phosphonato-5-dehydro-2-deoxy-D-gluconate(3-) + H+  (cytosol)
   Genes: PAGK_RS02435 and (PAGK_RS02445 or WP_002516676.1)

6. 2-Deoxy-5-keto-D-gluconate 6-phosphate aldolase, EC 4.1.2.29
   6-phosphonato-5-dehydro-2-deoxy-D-gluconate(3-) => Dihydroxyacetone phosphate + 3-oxopropanoate  (cytosol)
   Genes: PAGK_RS02440

7. D-2,3-Dikety 4-deoxy-epi-inisitol dehydratase, EC 3.7.1.22
   D-2,3-Diketo 4-deoxy-epi-inositol + H2O => 5-Deoxy glucuronic acid + H+  (cytosol)
   Genes: PAGK_RS02450

8. myo-Inositol-hexakisphosphate 6-phosphohydrolase
   H2O + myo-inositol hexakisphosphate(12-) <=> myo-inositol 1,3,4,5,6-pentakisphosphate(10-) + phosphate  (cytosol)
   Genes: PAGK_RS10240

9. ATP:1-phosphatidyl-1D-myo-inositol-4-phosphate 5-phosphotransferase
   ATP + 1-phosphatidyl-1D-myo-inositol 4-phosphate(3-) <=> ADP + H+ + phosphatidylinositol 4,5-bisphosphate  (cytosol)
   Genes: WP_002516811.1

Genes: PAGK_RS02505, WP_002548229.1, PAGK_RS02445, WP_002516676.1, PAGK_RS02435, PAGK_RS02440, PAGK_RS02450, PAGK_RS02470, WP_002520059.1, PAGK_RS02485, PAGK_RS02510, WP_002516663.1, PAGK_RS10240, WP_002516811.1

Subsystem: Inositol phosphate metabolism